One subsystem of Model Exported from COBRA Toolbox (emilpaulitz/PCM), a genome-scale metabolic model of an organism or community that the file does not name: 13 reactions and 5 genes.

1. hydrogen-peroxide:hydrogen-peroxide oxidoreductase, EC 1.11.1.21, 1.11.1.6
   2 Hydrogen peroxide + 0.447296 prot_standard -> 2 H2O, water + O2, oxygen  (chloroplast)
   Rhea 20309, 20310; KEGG R00009; MetaNetX MNXR96455
   Note: Imported from aragem model, gpr from Uniprot

2. acetyl-CoA:oxaloacetate C-acetyltransferase (thioester-hydrolysing), EC 2.3.3.1, 2.3.3.3, 2.3.3.5, 2.3.3.16
   H2O, water + [FA0705] CoA 2:0 [Acetyl coenzyme A] + Oxaloacetate + 0.447296 prot_standard -> H+, proton + Citrate + CoA  (chloroplast)
   Rhea 16845, 16846; KEGG R00351; MetaNetX MNXR190844

3. L-glutamate:ferredoxin oxidoreductase (transaminating), EC 1.4.7.1
   alpha-Ketoglutarate, 2-Oxoglutarate + Glutamine + 2 H+, proton + 2 Reduced ferredoxin + 0.30047 prot_G00581 -> 2 Glutamate + 2 Oxidized ferredoxin  (chloroplast)
   Genes: ATws_4_2G39800
   KEGG R00021; MetaNetX MNXR100245

4. L-glutamate:ferredoxin oxidoreductase (transaminating), EC 1.4.7.1
   alpha-Ketoglutarate, 2-Oxoglutarate + Glutamine + 2 H+, proton + 2 Reduced ferredoxin + 0.298901 prot_G01234 -> 2 Glutamate + 2 Oxidized ferredoxin  (chloroplast)
   Genes: ATws_4_5G13010
   KEGG R00021; MetaNetX MNXR100245

5. L-glutamate:ferredoxin oxidoreductase (transaminating), EC 1.4.7.1
   alpha-Ketoglutarate, 2-Oxoglutarate + Glutamine + 2 H+, proton + 2 Reduced ferredoxin + 0.409499 prot_G01415 -> 2 Glutamate + 2 Oxidized ferredoxin  (chloroplast)
   Genes: ATws_4_5G52030
   KEGG R00021; MetaNetX MNXR100245

6. citrate hydro-lyase (cis-aconitate-forming), EC 4.2.1.3
   Citrate + 4.73108 prot_G00499 -> H2O, water + cis-Aconitate  (chloroplast)
   Genes: ATws_4_2G13810
   Rhea 10228, 10229; KEGG R01325; MetaNetX MNXR154367

7. 10-formyltetrahydrofolate amidohydrolase, EC 3.5.1.10
   H2O, water + 10-Formyltetrahydrofolate + 0.447296 prot_standard -> Formate + H+, proton + 5,6,7,8-Tetrahydrofolate  (chloroplast)
   Rhea 19833, 19834; KEGG R00944; MetaNetX MNXR191095
   Note: Evidence and GPR from Uniprot or BRENDA

8. citrate hydro-lyase (cis-aconitate-forming) (reversible), EC 4.2.1.3
   H2O, water + cis-Aconitate + 4.82206 prot_G00499 -> Citrate  (chloroplast)
   Genes: ATws_4_2G13810
   Rhea 10228, 10229; KEGG R01325; MetaNetX MNXR154367

9. isocitrate hydro-lyase (cis-aconitate-forming) (reversible), EC 4.2.1.3
   H2O, water + cis-Aconitate + 4.82206 prot_G00499 -> Isocitrate  (chloroplast)
   Genes: ATws_4_2G13810
   KEGG R01900; MetaNetX MNXR191427

10. isocitrate hydro-lyase (cis-aconitate-forming), EC 4.2.1.3
   Isocitrate + 22.7952 prot_G00499 -> H2O, water + cis-Aconitate  (chloroplast)
   Genes: ATws_4_2G13810
   KEGG R01900; MetaNetX MNXR191427

11. Acetate:CoA ligase (AMP-forming), EC 6.2.1.1
   Acetate + Adenosine 5-triphosphate + CoA + 0.447296 prot_standard -> Adenosine 5-monophosphate + Diphosphate, Pyrophosphate + [FA0705] CoA 2:0 [Acetyl coenzyme A]  (chloroplast)
   Rhea 23176, 23177; KEGG R00235; MetaNetX MNXR190571

12. D-glycerate:NAD+ 2-oxidoreductase, EC 1.1.1.26, 1.1.1.29, 1.1.1.81
   NADH + Hydroxypyruvate + 0.447296 prot_standard -> Glycerate + NAD+  (chloroplast)
   Rhea 17905, 17906; KEGG R01388; MetaNetX MNXR100325
   Note: Imported from aragem model, gpr from Uniprot

13. D-glycerate:NADP+ 2-oxidoreductase, EC 1.1.1.79, 1.1.1.81
   NADPH + Hydroxypyruvate + 0.161457 prot_F4I907 -> NADP+ + Glycerate  (chloroplast)
   Genes: At1g17650
   Rhea 18657, 18658; KEGG R01392; MetaNetX MNXR100336
   Note: Imported from aragem model, gpr from Uniprot

Genes: ATws_4_2G39800, ATws_4_5G13010, ATws_4_5G52030, ATws_4_2G13810, At1g17650

Subsystem: Glyoxylate and dicarboxylate metabolism